Pyrimidine metabolism in Desulfarculus baarsii (strain ATCC 33931 / DSM 2075 / VKM B-1802 / 2st14)
Subsystem of Path2Models BMID000000141744, a genome-scale metabolic model of Desulfarculus baarsii (strain ATCC 33931 / DSM 2075 / VKM B-1802 / 2st14). It holds 55 reactions and 57 genes.
The model assigns no subsystems; reactions are grouped by the KEGG pathway of their KEGG reaction, so a group may be only a fragment of its pathway. Arrows are two-way because the pipeline did not curate directions.

- UDP + ADP ⇌ ATP + UMP(2-) in the intracellular. ATP:UMP phosphotransferase (EC 2.7.4.14, 2.7.4.22, 2.7.4.25, 2.7.4.4), encoded by Deba_0742 or Deba_2713 or MetaCyc_GH2J_2753_MONOMER or MetaCyc_GH2J_757_MONOMER.
- uracil + 5-phosphoribosyl diphosphate ⇌ diphosphate(3-) + UMP(2-) in the intracellular. UMP:diphosphate phospho-alpha-D-ribosyltransferase (EC 2.4.2.9), encoded by Deba_0967 or Deba_1849 or MetaCyc_GH2J_985_MONOMER or MetaCyc_GH2J_1881_MONOMER.
- orotate + 5-phosphoribosyl diphosphate ⇌ diphosphate(3-) + orotidine 5'-phosphate(3-) in the intracellular. Orotidine-5'-phosphate:diphosphate phospho-alpha-D-ribosyl-transferase (EC 2.4.2.10), encoded by Deba_3069 or MetaCyc_GH2J_3122_MONOMER.
- H(+) + orotidine 5'-phosphate(3-) ⇌ CO(2) + UMP(2-) in the intracellular. orotidine-5'-phosphate carboxy-lyase (UMP-forming) (EC 4.1.1.23), encoded by Deba_2896 or MetaCyc_GH2J_2942_MONOMER.
- H2O + UMP(2-) ⇌ uridine + phosphate in the intracellular. Uridine 5'-monophosphate phosphohydrolase (EC 3.1.3.1, 3.1.3.2, 3.1.3.25, 3.1.3.31, 3.1.3.5, 3.1.4.16), encoded by Deba_0446.
- H(+) + uridine + GTP ⇌ H(+) + GDP(2-) + UMP(2-) in the intracellular. GTP:uridine 5'-phosphotransferase (EC 2.7.1.48), no gene assigned.
- H(+) + cytidine + GTP ⇌ H(+) + GDP(2-) + CMP in the intracellular. GTP:cytidine 5'-phosphotransferase (EC 2.7.1.-, 2.7.1.48), no gene assigned.
- H2O + UDP-D-glucose(2-) ⇌ 2 H(+) + UMP(2-) + alpha-D-glucose 1-phosphate(2-) in the intracellular. UDP-glucose glucophosphohydrolase (EC 3.6.1.45, 3.6.1.8, 3.6.1.9), encoded by Deba_0953.
- H(+) + diphosphate(3-) + UMP(2-) ⇌ UTP (3-) + H2O in the intracellular. Uridine triphosphate pyrophosphohydrolase (EC 3.1.3.31, 3.1.4.1, 3.6.1.19, 3.6.1.23, 3.6.1.8, 3.6.1.9), encoded by Deba_0953 or Deba_0490.
- diphosphate(3-) + A 3'-phosphopolynucleotide ⇌ UTP (3-) + A 3'-phosphopolynucleotide in the intracellular. UTP:RNA uridylyltransferase (EC 2.7.7.48, 2.7.7.52, 2.7.7.6), encoded by Deba_0459 or Deba_2911 or Deba_2944 or Deba_2945.
- UDP + A 3'-phosphopolynucleotide ⇌ A 3'-phosphopolynucleotide + phosphate in the intracellular. polyribonucleotide:phosphate uridylyltransferase (EC 2.7.7.8), encoded by Deba_0897.
- A 3'-phosphopolynucleotide + CTP(3-) ⇌ diphosphate(3-) + A 3'-phosphopolynucleotide in the intracellular. CTP:RNA cytidylyltransferase (DNA-directed) (EC 2.7.7.48, 2.7.7.6), encoded by Deba_0459 or Deba_2911 or Deba_2944 or Deba_2945.
- CDP + A 3'-phosphopolynucleotide ⇌ A 3'-phosphopolynucleotide + phosphate in the intracellular. polyribonucleotide:phosphate cytidylyltransferase (EC 2.7.7.8), encoded by Deba_0897.
- diphosphate(3-) + DNA ⇌ dCTP(3-) + DNA in the intracellular. Deoxycytidine triphosphate:DNA deoxynucleotidyltransferase (DNA-directed) (EC 2.7.7.7), encoded by Deba_0005 or Deba_0233 or Deba_0246 or Deba_0803 or Deba_1414 or Deba_2373 or Deba_2415 or Deba_2722.
- thioredoxin + CTP(3-) ⇌ thioredoxin disulfide + H2O + dCTP(3-) in the intracellular. 2'-Deoxyuridine 5'-triphosphate:oxydized-thioredoxin 2'-oxidoreductase (EC 1.17.4.2), encoded by Deba_0697.
- H(+) + ATP + dCDP ⇌ dCTP(3-) + ADP in the intracellular. ATP:dCDP phosphotransferase (EC 2.7.4.6), encoded by Deba_2437 or MetaCyc_GH2J_2474_MONOMER.
- H(+) + H2O + dCTP(3-) ⇌ NH4(+) + dUTP(3-) in the intracellular. dCTP aminohydrolase (EC 3.5.4.13, 3.5.4.14), encoded by MetaCyc_GH2J_916_MONOMER.
- thioredoxin disulfide + H2O + dUTP(3-) ⇌ UTP (3-) + thioredoxin in the intracellular. 2'-Deoxyuridine 5'-triphosphate:oxydized-thioredoxin 2'-oxidoreductase (EC 1.17.4.2), encoded by Deba_0697.
- thioredoxin + UDP ⇌ thioredoxin disulfide + H2O + dUDP in the intracellular. 2'-Deoxyuridine 5'-diphosphate:oxidized-thioredoxin 2'-oxidoreductase (EC 1.17.4.1), encoded by Deba_2759 or MetaCyc_GH2J_2799_MONOMER.
- H(+) + ATP + dUDP ⇌ dUTP(3-) + ADP in the intracellular. ATP:dUDP phosphotransferase (EC 2.7.4.6), encoded by Deba_2437 or MetaCyc_GH2J_2474_MONOMER.
- H2O + dUTP(3-) ⇌ H(+) + diphosphate(3-) + dUMP in the intracellular. dUTP nucleotidohydrolase (EC 3.6.1.19, 3.6.1.23), encoded by Deba_0899 or Deba_0490 or MetaCyc_GH2J_916_MONOMER.
- H(+) + (6R)-5,10-methylenetetrahydrofolate + dUMP + NADPH ⇌ dTMP + NADP(+) + (6S)-5,6,7,8-tetrahydrofolate in the intracellular. 5,10-methylenetetrahydrofolate,NADPH:dUMP C-methyltransferase (EC 2.1.1.148), encoded by Deba_1514 or MetaCyc_GH2J_1543_MONOMER.
- dTDP + ADP ⇌ dTMP + ATP in the intracellular. ATP:dTMP phosphotransferase (EC 2.7.4.12, 2.7.4.9), encoded by Deba_0232 or MetaCyc_GH2J_236_MONOMER.
- H2O + dTMP ⇌ thymidine + phosphate in the intracellular. Thymidylate 5'-phosphohydrolase (EC 3.1.3.35, 3.1.3.5), encoded by Deba_0446.
- H(+) + dTMP + ADP ⇌ ATP + thymidine in the intracellular. ATP:thymidine 5'-phosphotransferase (EC 2.7.1.21), no gene assigned.
- thymidine + phosphate ⇌ thymine + 2-deoxy-alpha-D-ribose 1-phosphate(2-) in the intracellular. thymidine:phosphate deoxy-alpha-D-ribosyltransferase (EC 2.4.2.2, 2.4.2.4), no gene assigned.
- 2'-deoxyuridine + phosphate ⇌ uracil + 2-deoxy-alpha-D-ribose 1-phosphate(2-) in the intracellular. deoxyuridine:orthophosphate 2-deoxy-D-ribosyltransferase (EC 2.4.2.1, 2.4.2.2, 2.4.2.23, 2.4.2.4), encoded by Deba_0374.
- H(+) + H2O + cytosine ⇌ NH4(+) + uracil in the intracellular. Cytosine aminohydrolase (EC 3.5.4.1), no gene assigned.
- 2 H(+) + CTP(3-) + ADP + phosphate ⇌ UTP (3-) + NH4(+) + ATP in the intracellular. UTP:ammonia ligase (ADP-forming) (EC 6.3.4.2), encoded by Deba_1475.
- H(+) + H2O + dCMP(2-) ⇌ NH4(+) + dUMP in the intracellular. dCMP aminohydrolase (EC 3.5.4.12, 3.5.4.14), encoded by Deba_2384.
- dUDP + ADP ⇌ dUMP + ATP in the intracellular. ATP:dUMP phosphotransferase (EC 2.7.4.14, 2.7.4.22, 2.7.4.25, 2.7.4.4, 2.7.4.9, 2.7.4.-), encoded by Deba_0232.
- (6R)-5,10-methylenetetrahydrofolate + dUMP ⇌ dTMP + dihydrofolate(2-) in the intracellular. 5,10-Methylenetetrahydrofolate:dUMP C-methyltransferase (EC 2.1.1.45), no gene assigned.
- H(+) + H2O + cytidine ⇌ NH4(+) + uridine in the intracellular. Cytidine aminohydrolase (EC 3.5.4.5), no gene assigned.
- uridine + phosphate ⇌ uracil + alpha-D-ribose 1-phosphate(2-) in the intracellular. Uridine:phosphate alpha-D-ribosyltransferase (EC 2.4.2.2, 2.4.2.3), no gene assigned.
- H(+) + ADP + UMP(2-) ⇌ uridine + ATP in the intracellular. ATP:uridine 5'-phosphotransferase (EC 2.7.1.48), no gene assigned.
- H(+) + UDP + ATP ⇌ UTP (3-) + ADP in the intracellular. ATP:UDP phosphotransferase (EC 2.7.4.6), encoded by Deba_2437.
- 2 H(+) + CTP(3-) + ADP + L-glutamate + phosphate ⇌ UTP (3-) + H2O + ATP + L-glutamine zwitterion in the intracellular. UTP:L-glutamine amido-ligase (ADP-forming) (EC 6.3.4.2), encoded by Deba_1475 or MetaCyc_GH2J_1504_MONOMER.
- H2O + 2 ATP + L-glutamine zwitterion + bicarbonate ⇌ 2 H(+) + carbamoyl phosphate(2-) + 2 ADP + L-glutamate + phosphate in the intracellular. hydrogen-carbonate:L-glutamine amido-ligase (ADP-forming, carbamate-phosphorylating) (EC 6.3.5.5), encoded by Deba_3126 or Deba_3127 or MetaCyc_GH2J_3179_MONOMER or MetaCyc_GH2J_3180_MONOMER.
- H(+) + N-carbamoyl-L-aspartate(2-) + phosphate ⇌ carbamoyl phosphate(2-) + L-aspartate(1-) in the intracellular. carbamoyl-phosphate:L-aspartate carbamoyltransferase (EC 2.1.3.2), encoded by Deba_2654 or MetaCyc_GH2J_2693_MONOMER.
- H(+) + thioredoxin disulfide + NADPH ⇌ thioredoxin + NADP(+) in the intracellular. NADPH:oxidized-thioredoxin oxidoreductase (EC 1.6.4.5, 1.8.1.9), encoded by Deba_1137 or MetaCyc_GH2J_1158_MONOMER.
- thioredoxin + CDP ⇌ thioredoxin disulfide + H2O + dCDP in the intracellular. 2'-Deoxycytidine diphosphate:oxidized-thioredoxin 2'-oxidoreductase (EC 1.17.4.1), encoded by Deba_2759 or MetaCyc_GH2J_2799_MONOMER.
- dCDP + ADP ⇌ dCMP(2-) + ATP in the intracellular. ATP:dCMP phosphotransferase (EC 2.7.4.14, 2.7.4.25, 2.7.4.-), encoded by Deba_2713 or MetaCyc_GH2J_2753_MONOMER.
- H2O + dCMP(2-) ⇌ 2'-deoxycytidine + phosphate in the intracellular. 2'-Deoxycytidine 5'-monophosphate phosphohydrolase (EC 3.1.3.-, 3.1.3.5), encoded by Deba_0446.
- H2O + dCDP ⇌ H(+) + dCMP(2-) + phosphate in the intracellular. dCDP nucleotidohydrolase (EC 3.6.1.12, 3.6.1.15, 3.6.1.19, 3.6.1.6, 3.6.1.9), encoded by Deba_2713.
- diphosphate(3-) + DNA ⇌ dTTP(3-) + DNA in the intracellular. deoxythymidine triphosphate:DNA deoxynucleotidyltransferase (DNA-directed) (EC 2.7.7.7), encoded by Deba_0005 or Deba_0233 or Deba_0246 or Deba_0803 or Deba_1414 or Deba_2373 or Deba_2415 or Deba_2722.
- H(+) + dTDP + ATP ⇌ dTTP(3-) + ADP in the intracellular. ATP:dTDP phosphotransferase (EC 2.7.4.6), encoded by Deba_2437 or MetaCyc_GH2J_2474_MONOMER.
- H2O + CTP(3-) ⇌ H(+) + diphosphate(3-) + CMP in the intracellular. CTP diphosphohydrolase (diphosphate-forming) (EC 3.6.1.-, 3.6.1.19, 3.6.1.8), encoded by Deba_0953.
- orotate + succinate(2-) ⇌ (S)-dihydroorotate + fumarate(2-) in the intracellular. (S)-dihydroorotate:fumarate oxidoreductase (EC 1.3.98.1), encoded by Deba_2878 or MetaCyc_GH2J_2922_MONOMER.
- H2O + (S)-dihydroorotate ⇌ H(+) + N-carbamoyl-L-aspartate(2-) in the intracellular. (S)-dihydroorotate amidohydrolase (EC 3.5.2.3), encoded by Deba_2655 or MetaCyc_GH2J_2694_MONOMER.
- orotate + a quinol ⇌ a quinone + (S)-dihydroorotate in the intracellular. (S)-dihydroorotate:quinone oxidoreductase (EC 1.3.5.2), encoded by Deba_2878.
- H(+) + NADH(2-) + orotate ⇌ (S)-dihydroorotate + NAD(+) in the intracellular. (S)-dihydroorotate:NAD+ oxidoreductase (EC 1.3.1.14, 1.3.3.2, 1.3.99.11), encoded by Deba_2878 or MetaCyc_GH2J_2171_MONOMER or MetaCyc_GH2J_2920_MONOMER or MetaCyc_GH2J_2922_MONOMER.
- H(+) + CDP + ATP ⇌ CTP(3-) + ADP in the intracellular. ATP:CDP phosphotransferase (EC 2.7.4.3, 2.7.4.6), encoded by Deba_2437 or MetaCyc_GH2J_2474_MONOMER.
- CDP + ADP ⇌ ATP + CMP in the intracellular. ATP:CMP phosphotransferase (EC 2.7.4.14, 2.7.4.25, 2.7.4.3), encoded by Deba_2713 or MetaCyc_GH2J_2753_MONOMER.
- H2O + CMP ⇌ cytidine + phosphate in the intracellular. Cytidine-5'-monophosphate phosphohydrolase (EC 3.1.3.1, 3.1.3.2, 3.1.3.5), encoded by Deba_0446.
- H(+) + CMP + ADP ⇌ ATP + cytidine in the intracellular. ATP:cytidine 5'-phosphotransferase (EC 2.7.1.-, 2.7.1.48, 2.7.1.76), no gene assigned.